Organism: Rattus norvegicus
Category: Metabolic

## Description
A triglyceride (TG, triacylglycerol, TAG, or triacylglyceride) is an ester derived from glycerol and three fatty acids. Triglycerides are the main constituents of body fat in humans and other animals, as well as vegetable fat. They are also present in the blood to enable the bidirectional transference of adipose fat and blood glucose from the liver, and are a major component of human skin oils (Wikipedia). De novo biosynthesis of triglycerides is also known as the phosphatidic acid pathway, and it is mainly associated with the liver and adipose tissue. All membrane-localized enzymes are coloured dark green in the image. First, dihydroxyacetone phosphate (or glycerone phosphate) from glycolysis is used by the cytosolic enzyme glycerol-3-phosphate dehydrogenase [NAD(+)] to synthesize sn-glycerol 3-phosphate. Second, the mitochondrial outer membrane enzyme glycerol-3-phosphate acyltransferase esterifies an acyl-group to the sn-1 position of sn-glycerol 3-phosphate to form 1-acyl-sn-glycerol 3-phosphate (lysophosphatidic acid or LPA). The next three steps are localized to the endoplasmic reticulum membrane. The enzyme 1-acyl-sn-glycerol-3-phosphate acyltransferase converts LPA into phosphatidic acid (1,2-diacyl-sn-glycerol 3-phosphate) by esterifying an acyl-group to the sn-2 position of the glycerol backbone. Next, magnesium-dependent phosphatidate phosphatase catalyzes the conversion of phosphatidic acid into diacylglycerol. Last, the enzyme diacylglycerol O-acyltransferase synthesizes triacylglycerol from diacylglycerol and a fatty acyl-CoA.

## Reactions
1. NADH + Dihydroxyacetone phosphate + Hydrogen Ion => NAD + Glycerol 3-phosphate; catalyst: Glycerol-3-phosphate dehydrogenase [NAD(+)], cytoplasmic (Gpd1l)
2. Tetradecanoyl-CoA + Glycerol 3-phosphate => Coenzyme A + LPA(14:0/0:0); catalyst: Glycerol-3-phosphate acyltransferase 2, mitochondrial (Gpat2)
3. Transport: LPA(14:0/0:0) [Mitochondrial Outer Membrane] => LPA(14:0/0:0) [Endoplasmic Reticulum Membrane]
4. Oleoyl-CoA + LPA(14:0/0:0) => Coenzyme A + PA(14:0/18:1(9Z)); catalyst: 1-acylglycerol-3-phosphate O-acyltransferase 1
5. Water + PA(14:0/18:1(9Z)) => DG(14:0/18:1(9Z)/0:0) + Phosphate; catalyst: Lipin 2
6. Eicosapentaenoyl-CoA + DG(14:0/18:1(9Z)/0:0) => Coenzyme A + TG(14:0/18:1(9Z)/20:5(5Z,8Z,11Z,14Z,17Z)); catalyst: Diacylglycerol O-acyltransferase (Dgat1)

## Linked pathways
Glycolysis via Dihydroxyacetone phosphate

## Proteins
Glycerol-3-phosphate dehydrogenase [NAD(+)] (Gpd1l, D3ZAP9); Glycerol-3-phosphate acyltransferase 2, mitochondrial (Gpat2, D3ZI76); 1-acylglycerol-3-phosphate O-acyltransferase 1; Lipin 2; Diacylglycerol O-acyltransferase 1 (Dgat1, Q9ERM3)

## Metabolites
Coenzyme A; DG(14:0/18:1(9Z)/0:0); Dihydroxyacetone phosphate; Eicosapentaenoyl-CoA; Glycerol 3-phosphate; Hydrogen Ion; LPA(14:0/0:0); NAD; NADH; Oleoyl-CoA; PA(14:0/18:1(9Z)); Phosphate; TG(14:0/18:1(9Z)/20:5(5Z,8Z,11Z,14Z,17Z)); Tetradecanoyl-CoA; Water

Pathway: De Novo Triacylglycerol Biosynthesis TG(14:0/18:1(9Z)/20:5(5Z,8Z,11Z,14Z,17Z)) (SMP0088109, PW089128)